Cardiolipin Biosynthesis CL(18:1(9Z)/20:5(5Z,8Z,11Z,14Z,17Z)/20:5(5Z,8Z,11Z,14Z,17Z)/20:5(5Z,8Z,11Z,14Z,17Z)) (PW217558)

Organism: Homo sapiens
Category: Metabolic

Reactions among these elements:
1. Dihydroxyacetone phosphate + NADH => Glycerol 3-phosphate + NAD; catalysed by Glycerol-3-phosphate dehydrogenase [NAD(+)], cytoplasmic (GPD1)
2. CDP-DG(18:1(9Z)/20:5(5Z,8Z,11Z,14Z,17Z)) + Glycerol 3-phosphate => PGP(18:1(9Z)/20:5(5Z,8Z,11Z,14Z,17Z)) + Cytidine monophosphate; catalysed by CDP-diacylglycerol--glycerol-3-phosphate 3-phosphatidyltransferase, mitochondrial
3. Oleoyl-CoA + Glycerol 3-phosphate => Coenzyme A + LysoPA(18:1(9Z)/0:0); catalysed by Glycerol-3-phosphate acyltransferase (GPAM), glycerol-3-phosphate acyltransferase
4. LysoPA(18:1(9Z)/0:0) + Eicosapentaenoyl-CoA => Coenzyme A + PA(18:1(9Z)/20:5(5Z,8Z,11Z,14Z,17Z)); catalysed by 1-Acyl-sn-glycerol-3-phosphate acyltransferase epsilon

Proteins:
Glycerol-3-phosphate dehydrogenase [NAD(+)], cytoplasmic (GPD1, P21695); 1-Acyl-sn-glycerol-3-phosphate acyltransferase epsilon (AGPAT5, Q9NUQ2); Phosphatidate cytidylyltransferase 2 (CDS2, O95674); CDP-diacylglycerol--glycerol-3-phosphate 3-phosphatidyltransferase, mitochondrial (PGS1, Q32NB8); Phosphatidylglycerophosphatase and protein-tyrosine phosphatase 1 (PTPMT1, Q8WUK0); Cardiolipin synthase (CRLS1, Q9UJA2); Glycerol-3-phosphate acyltransferase

Genes in the diagram:
GPAM

Metabolites:
CDP-DG(18:1(9Z)/20:5(5Z,8Z,11Z,14Z,17Z)); CDP-DG(20:5(5Z,8Z,11Z,14Z,17Z)/20:5(5Z,8Z,11Z,14Z,17Z)); CL(18:1(9Z)/20:5(5Z,8Z,11Z,14Z,17Z)/20:5(5Z,8Z,11Z,14Z,17Z)/20:5(5Z,8Z,11Z,14Z,17Z)); Coenzyme A; Cytidine monophosphate; Cytidine triphosphate; Dihydroxyacetone phosphate; Eicosapentaenoyl-CoA; Glycerol 3-phosphate; Hydrogen Ion; LysoPA(18:1(9Z)/0:0); NAD; NADH; Oleoyl-CoA; PA(18:1(9Z)/20:5(5Z,8Z,11Z,14Z,17Z)); PG(16:0/16:0); PGP(18:1(9Z)/20:5(5Z,8Z,11Z,14Z,17Z)); Phosphate; Pyrophosphate; Water

Description:
Cardiolipin (CL) is an important component of the inner mitochondrial membrane where it constitutes about 20% of the total lipid composition. It is essential for the optimal function of numerous enzymes that are involved in mitochondrial energy metabolism (Wikipedia). Cardiolipin biosynthesis occurs mainly in the mitochondria, but there also exists an alternative synthesis route for CDP-diacylglycerol that takes place in the endoplasmic reticulum. This second route may supplement this pathway. All membrane-localized enzymes are coloured dark green in the image. First, dihydroxyacetone phosphate (or glycerone phosphate) from glycolysis is used by the cytosolic enzyme glycerol-3-phosphate dehydrogenase [NAD(+)] to synthesize sn-glycerol 3-phosphate. Second, the mitochondrial outer membrane enzyme glycerol-3-phosphate acyltransferase esterifies an acyl-group to the sn-1 position of sn-glycerol 3-phosphate to form 1-acyl-sn-glycerol 3-phosphate (lysophosphatidic acid or LPA). Third, the enzyme 1-acyl-sn-glycerol-3-phosphate acyltransferase converts LPA into phosphatidic acid (PA or 1,2-diacyl-sn-glycerol 3-phosphate) by esterifying an acyl-group to the sn-2 position of the glycerol backbone. PA is then transferred to the inner mitochondrial membrane to continue cardiolipin synthesis. Fourth, magnesium-dependent phosphatidate cytidylyltransferase catalyzes the conversion of PA into CDP-diacylglycerol. Fifth, CDP-diacylglycerol--glycerol-3-phosphate 3-phosphatidyltransferase synthesizes phosphatidylglycerophosphate (PGP). Sixth, phosphatidylglycerophosphatase and protein-tyrosine phosphatase dephosphorylates PGP to form phosphatidylglycerol (PG). Last, cardiolipin synthase catalyzes the synthesis of cardiolipin by transferring a phosphatidyl group from a second CDP-diacylglycerol to PG. It requires a divalent metal cation cofactor.

References:
PMID 16678169, PMID 21173190, PMID 22409430, PMID 18238778, PMID 16460752